# Terpenoid backbone biosynthesis - Methanonatronarchaeum sp. AMET6-2
KEGG pathway meam00900
Organism: Methanonatronarchaeum sp. AMET6-2 (Prokaryotes > Archaea > Methanobacteriota > Methanonatronarchaeum)
Projected from a reference pathway through KEGG orthologs, so not all of it need apply to this organism.
Class: Metabolism > Metabolism of terpenoids and polyketides

[C5 isoprenoid biosynthesis, mevalonate pathway, archaea (module M00849, complete in this genome)]
Step 1: Acetyl-CoA <=> Acetoacetyl-CoA. 2 Acetyl-CoA <=> CoA + Acetoacetyl-CoA (R00238, EC 2.3.1.9). Catalysed by acetyl-CoA C-acetyltransferase: MU439_00395, MU439_05365.
Step 2: Acetoacetyl-CoA + Acetyl-CoA => (S)-3-Hydroxy-3-methylglutaryl-CoA. (S)-3-Hydroxy-3-methylglutaryl-CoA + CoA <=> Acetyl-CoA + H2O + Acetoacetyl-CoA (R01978, EC 2.3.3.10). Catalysed by hydroxymethylglutaryl-CoA synthase: MU439_05360.
Step 3: (S)-3-Hydroxy-3-methylglutaryl-CoA <=> (R)-Mevalonate. (R)-Mevalonate + CoA + 2 NAD+ <=> (S)-3-Hydroxy-3-methylglutaryl-CoA + 2 NADH + 2 H+ (R02081, EC 1.1.1.88). Catalysed by hydroxymethylglutaryl-CoA reductase: MU439_05380.
Step 4: (R)-Mevalonate => (R)-5-Phosphomevalonate. ATP + (R)-Mevalonate <=> ADP + (R)-5-Phosphomevalonate (R02245, EC 2.7.1.36). Catalysed by mevalonate kinase: mvk (MU439_02990).
Step 5: (R)-5-Phosphomevalonate => trans-Anhydromevalonate 5-phosphate. (R)-5-Phosphomevalonate <=> trans-Anhydromevalonate 5-phosphate + H2O (R12894, EC 4.2.1.182). Catalysed by phosphomecalonate degydratase small subunit: MU439_04160; phosphomecalonate degydratase large subunit: MU439_04165.
Step 6: trans-Anhydromevalonate 5-phosphate => Isopentenyl phosphate. trans-Anhydromevalonate 5-phosphate <=> Isopentenyl phosphate + CO2 (R12895, EC 4.1.1.126). Catalysed by flavin prenyltransferase: MU439_04175; anhydromevalonate phosphate decarboxylase: MU439_04170.
Step 7: From the product of step 3: (R)-Mevalonate => (R)-Mevalonate 3-phosphate. Reaction R10779. No gene is listed for this step.
Step 8: (R)-Mevalonate 3-phosphate => (R)-Mevalonate 3,5-bisphosphate. Reaction R10780. No gene is listed for this step.
Step 9: (R)-Mevalonate 3,5-bisphosphate => Isopentenyl phosphate. Reaction R10781. No gene is listed for this step.
Step 10: Isopentenyl phosphate => Isopentenyl diphosphate. ATP + Isopentenyl phosphate <=> ADP + Isopentenyl diphosphate (R10093, EC 2.7.4.26). Catalysed by isopentenyl phosphate kinase: MU439_02995.
Step 11: Isopentenyl diphosphate <=> Dimethylallyl diphosphate (R01123, EC 5.3.3.2). Catalysed by isopentenyl-diphosphate Delta-isomerase: fni (MU439_03000).

[C10-C20 isoprenoid biosynthesis, bacteria (module M00364, complete in this genome)]
Step 1: Dimethylallyl diphosphate + Isopentenyl diphosphate => Geranyl diphosphate. Dimethylallyl diphosphate + Isopentenyl diphosphate <=> Diphosphate + Geranyl diphosphate (R01658, EC 2.5.1.1). Catalysed by geranylgeranyl diphosphate synthase, type I: MU439_00330.
Step 2: Geranyl diphosphate + Isopentenyl diphosphate => trans,trans-Farnesyl diphosphate. Geranyl diphosphate + Isopentenyl diphosphate <=> Diphosphate + trans,trans-Farnesyl diphosphate (R02003, EC 2.5.1.10). Catalysed by geranylgeranyl diphosphate synthase, type I: MU439_00330.
Step 3: trans,trans-Farnesyl diphosphate + Isopentenyl diphosphate => Geranylgeranyl diphosphate. trans,trans-Farnesyl diphosphate + Isopentenyl diphosphate <=> Diphosphate + Geranylgeranyl diphosphate (R02061, EC 2.5.1.29). Catalysed by geranylgeranyl diphosphate synthase, type I: MU439_00330.

[Further reactions]
  trans,trans-Farnesyl diphosphate => di-trans,poly-cis-Undecaprenyl diphosphate. trans,trans-Farnesyl diphosphate + 8 Isopentenyl diphosphate <=> di-trans,poly-cis-Undecaprenyl diphosphate + 8 Diphosphate (R06447, EC 2.5.1.31). Catalysed by undecaprenyl diphosphate synthase: MU439_05845.
  Geranylgeranyl diphosphate => tritrans,heptacis-Undecaprenyl diphosphate. Geranylgeranyl diphosphate + 7 Isopentenyl diphosphate <=> 7 Diphosphate + tritrans,heptacis-Undecaprenyl diphosphate (R09730, EC 2.5.1.89). Catalysed by tritrans,polycis-undecaprenyl-diphosphate synthase [geranylgeranyl-diphosphate specific]: uppS (MU439_01005).

[Modules complete in this genome]
  C10-C20 isoprenoid biosynthesis, bacteria (M00364)
  C10-C20 isoprenoid biosynthesis, archaea (M00365)
  C5 isoprenoid biosynthesis, mevalonate pathway, archaea (M00849)
